Anaplerotic Reactions in an organism or community that the file does not name
Subsystem of 1174 (emmaatlls/git_repository_emma), a genome-scale metabolic model of an organism or community that the file does not name. It holds 8 reactions and 9 genes.
The model file names no subsystems; reactions are grouped by the subsystem or pathway that their identifiers have in BiGG, VMH, KEGG or MetaCyc, so a group may be only a fragment of its pathway.

1. Isocitrate lyase, EC 4.1.3.1
   Isocitrate => Glyoxylate + Succinate  (cytosol)
   Genes: CMLODL_02430
   Rhea 13245, 13246; KEGG R00479; MetaNetX MNXR100789

2. Malate synthase, EC 2.3.3.9
   Acetyl-CoA + Glyoxylate + H2O => CoA + H+ + L-Malate  (cytosol)
   Genes: CMLODL_04915
   Rhea 18181, 18182; KEGG R00472; MetaNetX MNXR101347

3. Malic enzyme (NAD), EC 1.1.1.38, 1.1.1.39
   L-Malate + NAD+ => CO2 + NADH + Pyruvate  (cytosol)
   Genes: CMLODL_05259
   Rhea 12653, 12654; KEGG R00214; MetaNetX MNXR101446

4. Malic enzyme (NADP), EC 1.1.1.40
   L-Malate + NADP+ => CO2 + NADPH + Pyruvate  (cytosol)
   Genes: CMLODL_03865 or CMLODL_05259
   Rhea 18253, 18254; KEGG R00216; MetaNetX MNXR101443

5. Inorganic diphosphatase, EC 3.6.1.1
   H2O + Diphosphate => H+ + 2 Phosphate  (cytosol)
   Genes: CMLODL_02093 or CMLODL_02469 or CMLODL_02506
   Rhea 24576, 24577; KEGG R00004; MetaNetX MNXR100808

6. Inorganic triphosphatase, EC 3.6.1.25
   H2O + Inorganic triphosphate => H+ + Phosphate + Diphosphate  (cytosol)
   Genes: CMLODL_02093 or CMLODL_02469
   Rhea 14157, 14158; KEGG R00138; MetaNetX MNXR103069

7. Phosphoenolpyruvate carboxylase, EC 4.1.1.31
   CO2 + H2O + Phosphoenolpyruvate => H+ + Oxaloacetate + Phosphate  (cytosol)
   Genes: CMLODL_01133
   Rhea 23072, 23073; KEGG R00345; MetaNetX MNXR103096

8. Phosphoenolpyruvate carboxykinase, EC 4.1.1.49
   ATP + Oxaloacetate => ADP + CO2 + Phosphoenolpyruvate  (cytosol)
   Genes: CMLODL_05402
   Rhea 18617, 18618; KEGG R00341; MetaNetX MNXR103099

Genes: CMLODL_02430, CMLODL_04915, CMLODL_05259, CMLODL_03865, CMLODL_02093, CMLODL_02469, CMLODL_02506, CMLODL_01133, CMLODL_05402